cleanWorkspace (franciscozorrilla/Chalmers-iGEM2018): Fatty acid biosynthesis, elongation
Organism: an organism or community that the file does not name
4 reactions.

reaction | equation | compartment | EC | gene rule | PMID
r364: fatty-acid synthase or oleoyl-[acyl-carrier-protein] hydrolase | water + Hexadecanoyl-[acp] => [acp] + Hexadecanoate | system | 2.3.1.85 | - | -
r366: malonylCoA-acylcarrierproteintransacylase | Malonyl-CoA + [acp] <=> Coenzyme A + Malonyl-[acyl-carrier protein] | system | 2.3.1.39 | - | -
r365: 3-oxoacyl-[acyl-carrier protein] reductase | Acetyl-ACP + 7 Malonyl-[acyl-carrier protein] + 7 NADH + 7 NADPH => 7 carbon dioxide + 7 water + 7 NAD+ + 7 NADP+ + Hexadecanoyl-[acp] + 7 [acp] | system | 2.3.1.41 | - | -
r368: 3-oxoacyl-[acyl-carrier-protein] synthaseII/ III: Acetyl-CoA:[acyl-carrier-protein] S-acetyltransferase | Acetyl-CoA + [acp] => Acetyl-ACP + Coenzyme A | system | 2.3.1.41 | - | -